One subsystem of iCTH665 (maranasgroup/iCTH669), a genome-scale metabolic model of an organism or community that the file does not name: 5 reactions and 21 genes.
The model file names no subsystems; reactions are grouped by the subsystem or pathway that their identifiers have in BiGG, VMH, KEGG or MetaCyc, so a group may be only a fragment of its pathway.

1. Glutamate synthase (NADPH), EC 1.4.1.13
   GTP_c + H2O_c -> GDP_c + Phosphate_c + H plus c  (cytosol)
   Genes: GenBank_glutamate_synthase_NADPH,_homotetrameric_Clo1313_1849

2. Glutamate dehydrogenase (NADP), EC 1.4.1.3, 1.4.1.4
   L Glutamate c + H2O_c + NADP_c <-> 2 Oxoglutarate c + H plus c + NADPH_c + NH3_c  (cytosol)
   Genes: GenBank_Glu/Leu/Phe/Val_dehydrogenase_Clo1313_1847

3. Glutamine synthetase, EC 6.3.1.2
   ATP_c + L Glutamate c + NH3_c -> ADP_c + L Glutamine c + H plus c + Phosphate_c  (cytosol)
   Genes: GenBank_glutamine_synthetase_catalytic_region_Clo1313_1357 or GenBank_glutamine_synthetase,_type_I_Clo1313_2031 or GenBank_glutamine_synthetase_catalytic_region_Clo1313_2038 or GenBank_glutamine_synthetase_catalytic_region_Clo1313_2303

4. Glutamyl-tRNA(Gln) amidotransferase, EC 6.3.5.7
   ATP_c + L Glutamine c + glutrnagln_c + H2O_c -> ADP_c + Gln tRNAGln c + L Glutamate c + H plus c + Phosphate_c  (cytosol)
   Genes: GenBank_glutamyl__tRNAGln_amidotransferase,_A_subunit_Clo1313_1182 or GenBank_glutamyl__tRNAGln_amidotransferase,_A_subunit_Clo1313_2305 or GenBank_glutamyl__tRNAGln_amidotransferase,_B_subunit_Clo1313_1183 or GenBank_glutamyl__tRNAGln_amidotransferase,_B_subunit_Clo1313_2304

5. Glutaminase, EC 1.4.1.13, 1.4.1.14, 1.4.7.1, 2.6.1.123, 3.5.1.2, 3.5.1.38, 4.3.2.10, 4.3.3.6, 6.3.4.2, 6.3.5.2, 6.3.5.4, 6.3.5.5, 6.3.5.13
   L Glutamine c + H2O_c -> L Glutamate c + NH3_c  (cytosol)
   Genes: GenBank_imidazole_glycerol_phosphate_synthase,_glutamine_amidotransferase_subunit_Clo1313_0427 or GenBank_imidazoleglycerol_phosphate_synthase,_cyclase_subunit_Clo1313_0429 or GenBank_glutamate_synthase_NADPH,_homotetrameric_Clo1313_1849 or GenBank_CobB/CobQ_domain_protein_glutamine_amidotransferase_Clo1313_1781 or GenBank_CTP_synthase_Clo1313_2597 or GenBank_domain_of_unknown_function_DUF1727_Clo1313_1780 or GenBank_GMP_synthase,_large_subunit_Clo1313_1846 or GenBank_asparagine_synthase_glutamine__hydrolyzing_Clo1313_1681 or GenBank_carbamoyl__phosphate_synthase,_small_subunit_Clo1313_1267 or GenBank_carbamoyl__phosphate_synthase,_large_subunit_Clo1313_1268 or GenBank_carbamoyl__phosphate_synthase,_small_subunit_Clo1313_2559 or GenBank_carbamoyl__phosphate_synthase,_large_subunit_Clo1313_2560

Subsystem: Glutamate metabolism